Pathway: Metabolic pathways - Herpetosiphon aurantiacus (part 1 of 8)
KEGG pathway hau01100
Organism: Herpetosiphon aurantiacus (Prokaryotes > Bacteria > Chloroflexota > Herpetosiphon)
Genes are placed on KEGG's reference pathway by orthology. The organism may not use every step.
Class: Pathway map

Fatty acid biosynthesis, elongation (module M00083, complete in this genome):
(1) Acetyl-[acyl-carrier protein] + Malonyl-[acyl-carrier protein] <=> Acetoacetyl-[acp]. Acetyl-[acyl-carrier protein] + Malonyl-[acyl-carrier protein] <=> Acetoacetyl-[acp] + CO2 + Acyl-carrier protein (R04355, EC 2.3.1.179). Catalysed by 3-oxoacyl-[acyl-carrier-protein] synthase II: Haur_1587, Haur_2370, Haur_4911.
(2) Acetoacetyl-[acp] <=> (3R)-3-Hydroxybutanoyl-[acyl-carrier protein]. (3R)-3-Hydroxybutanoyl-[acyl-carrier protein] + NADP+ <=> Acetoacetyl-[acp] + NADPH + H+ (R04533, EC 1.1.1.100). Catalysed by 3-oxoacyl-[acyl-carrier protein] reductase: Haur_0746, Haur_0747, Haur_0748, Haur_1493, Haur_3157.
(3) (3R)-3-Hydroxybutanoyl-[acyl-carrier protein] <=> But-2-enoyl-[acyl-carrier protein]. (3R)-3-Hydroxybutanoyl-[acyl-carrier protein] <=> But-2-enoyl-[acyl-carrier protein] + H2O (R04428, EC 4.2.1.59). Catalysed by 3-hydroxyacyl-[acyl-carrier-protein] dehydratase: Haur_2344.
(4) But-2-enoyl-[acyl-carrier protein] <=> Butyryl-[acp]. Butyryl-[acp] + NAD+ <=> But-2-enoyl-[acyl-carrier protein] + NADH + H+ (R04429, EC 1.3.1.9). Catalysed by enoyl-[acyl-carrier protein] reductase I: Haur_3260. Alternatively: Butyryl-[acp] + NADP+ <=> But-2-enoyl-[acyl-carrier protein] + NADPH + H+ (R04430, EC 1.3.1.10). Catalysed by enoyl-[acyl-carrier protein] reductase I: Haur_3260.
(5) Butyryl-[acp] + Malonyl-[acyl-carrier protein] <=> 3-Oxohexanoyl-[acp]. Butyryl-[acp] + Malonyl-[acyl-carrier protein] <=> 3-Oxohexanoyl-[acp] + CO2 + Acyl-carrier protein (R04952, EC 2.3.1.179). Catalysed by 3-oxoacyl-[acyl-carrier-protein] synthase II: Haur_1587, Haur_2370, Haur_4911.
(6) 3-Oxohexanoyl-[acp] <=> (3R)-3-Hydroxyhexanoyl-[acyl-carrier protein]. (3R)-3-Hydroxyhexanoyl-[acyl-carrier protein] + NADP+ <=> 3-Oxohexanoyl-[acp] + NADPH + H+ (R04953, EC 1.1.1.100). Catalysed by 3-oxoacyl-[acyl-carrier protein] reductase: Haur_0746, Haur_0747, Haur_0748, Haur_1493, Haur_3157.
(7) (3R)-3-Hydroxyhexanoyl-[acyl-carrier protein] <=> trans-Hex-2-enoyl-[acp]. (3R)-3-Hydroxyhexanoyl-[acyl-carrier protein] <=> trans-Hex-2-enoyl-[acp] + H2O (R04954, EC 4.2.1.59). Catalysed by 3-hydroxyacyl-[acyl-carrier-protein] dehydratase: Haur_2344.
(8) trans-Hex-2-enoyl-[acp] <=> Hexanoyl-[acp]. Hexanoyl-[acp] + NAD+ <=> trans-Hex-2-enoyl-[acp] + NADH + H+ (R04955, EC 1.3.1.9). Catalysed by enoyl-[acyl-carrier protein] reductase I: Haur_3260. Alternatively: Hexanoyl-[acp] + NADP+ <=> trans-Hex-2-enoyl-[acp] + NADPH + H+ (R04956, EC 1.3.1.10). Catalysed by enoyl-[acyl-carrier protein] reductase I: Haur_3260.
(9) Hexanoyl-[acp] + Malonyl-[acyl-carrier protein] <=> 3-Oxooctanoyl-[acp]. Hexanoyl-[acp] + Malonyl-[acyl-carrier protein] <=> 3-Oxooctanoyl-[acp] + CO2 + Acyl-carrier protein (R04957, EC 2.3.1.179). Catalysed by 3-oxoacyl-[acyl-carrier-protein] synthase II: Haur_1587, Haur_2370, Haur_4911.
(10) 3-Oxooctanoyl-[acp] <=> (3R)-3-Hydroxyoctanoyl-[acyl-carrier protein]. (3R)-3-Hydroxyoctanoyl-[acyl-carrier protein] + NADP+ <=> 3-Oxooctanoyl-[acp] + NADPH + H+ (R04536, EC 1.1.1.100). Catalysed by 3-oxoacyl-[acyl-carrier protein] reductase: Haur_0746, Haur_0747, Haur_0748, Haur_1493, Haur_3157.
(11) (3R)-3-Hydroxyoctanoyl-[acyl-carrier protein] <=> trans-Oct-2-enoyl-[acp]. (3R)-3-Hydroxyoctanoyl-[acyl-carrier protein] <=> trans-Oct-2-enoyl-[acp] + H2O (R04537, EC 4.2.1.59). Catalysed by 3-hydroxyacyl-[acyl-carrier-protein] dehydratase: Haur_2344.
(12) trans-Oct-2-enoyl-[acp] <=> Octanoyl-[acp]. Octanoyl-[acp] + NAD+ <=> trans-Oct-2-enoyl-[acp] + NADH + H+ (R04958, EC 1.3.1.9). Catalysed by enoyl-[acyl-carrier protein] reductase I: Haur_3260. Alternatively: Octanoyl-[acp] + NADP+ <=> trans-Oct-2-enoyl-[acp] + NADPH + H+ (R04959, EC 1.3.1.10). Catalysed by enoyl-[acyl-carrier protein] reductase I: Haur_3260.
(13) Octanoyl-[acp] + Malonyl-[acyl-carrier protein] <=> 3-Oxodecanoyl-[acp]. Octanoyl-[acp] + Malonyl-[acyl-carrier protein] <=> 3-Oxodecanoyl-[acp] + CO2 + Acyl-carrier protein (R04960, EC 2.3.1.179). Catalysed by 3-oxoacyl-[acyl-carrier-protein] synthase II: Haur_1587, Haur_2370, Haur_4911.
(14) 3-Oxodecanoyl-[acp] <=> (3R)-3-Hydroxydecanoyl-[acyl-carrier protein]. (3R)-3-Hydroxydecanoyl-[acyl-carrier protein] + NADP+ <=> 3-Oxodecanoyl-[acp] + NADPH (R04534, EC 1.1.1.100). Catalysed by 3-oxoacyl-[acyl-carrier protein] reductase: Haur_0746, Haur_0747, Haur_0748, Haur_1493, Haur_3157.
(15) (3R)-3-Hydroxydecanoyl-[acyl-carrier protein] <=> trans-Dec-2-enoyl-[acp]. (3R)-3-Hydroxydecanoyl-[acyl-carrier protein] <=> trans-Dec-2-enoyl-[acp] + H2O (R04535, EC 4.2.1.59). Catalysed by 3-hydroxyacyl-[acyl-carrier-protein] dehydratase: Haur_2344.
(16) trans-Dec-2-enoyl-[acp] <=> Decanoyl-[acp]. Decanoyl-[acp] + NAD+ <=> trans-Dec-2-enoyl-[acp] + NADH + H+ (R04961, EC 1.3.1.9). Catalysed by enoyl-[acyl-carrier protein] reductase I: Haur_3260. Alternatively: Decanoyl-[acp] + NADP+ <=> trans-Dec-2-enoyl-[acp] + NADPH + H+ (R04962, EC 1.3.1.10). Catalysed by enoyl-[acyl-carrier protein] reductase I: Haur_3260.
(17) Decanoyl-[acp] + Malonyl-[acyl-carrier protein] <=> 3-Oxododecanoyl-[acp]. Decanoyl-[acp] + Malonyl-[acyl-carrier protein] <=> 3-Oxododecanoyl-[acp] + CO2 + Acyl-carrier protein (R04963, EC 2.3.1.179). Catalysed by 3-oxoacyl-[acyl-carrier-protein] synthase II: Haur_1587, Haur_2370, Haur_4911.
(18) 3-Oxododecanoyl-[acp] <=> (3R)-3-Hydroxydodecanoyl-[acyl-carrier protein]. (3R)-3-Hydroxydodecanoyl-[acyl-carrier protein] + NADP+ <=> 3-Oxododecanoyl-[acp] + NADPH + H+ (R04964, EC 1.1.1.100). Catalysed by 3-oxoacyl-[acyl-carrier protein] reductase: Haur_0746, Haur_0747, Haur_0748, Haur_1493, Haur_3157.
(19) (3R)-3-Hydroxydodecanoyl-[acyl-carrier protein] <=> trans-Dodec-2-enoyl-[acp]. (3R)-3-Hydroxydodecanoyl-[acyl-carrier protein] <=> trans-Dodec-2-enoyl-[acp] + H2O (R04965, EC 4.2.1.59). Catalysed by 3-hydroxyacyl-[acyl-carrier-protein] dehydratase: Haur_2344.
(20) trans-Dodec-2-enoyl-[acp] <=> Dodecanoyl-[acyl-carrier protein]. Dodecanoyl-[acyl-carrier protein] + NAD+ <=> trans-Dodec-2-enoyl-[acp] + NADH + H+ (R04724, EC 1.3.1.9). Catalysed by enoyl-[acyl-carrier protein] reductase I: Haur_3260. Alternatively: Dodecanoyl-[acyl-carrier protein] + NADP+ <=> trans-Dodec-2-enoyl-[acp] + NADPH + H+ (R04725, EC 1.3.1.10). Catalysed by enoyl-[acyl-carrier protein] reductase I: Haur_3260.
(21) Dodecanoyl-[acyl-carrier protein] + Malonyl-[acyl-carrier protein] <=> 3-Oxotetradecanoyl-[acp]. Dodecanoyl-[acyl-carrier protein] + Malonyl-[acyl-carrier protein] <=> 3-Oxotetradecanoyl-[acp] + CO2 + Acyl-carrier protein (R04726, EC 2.3.1.179). Catalysed by 3-oxoacyl-[acyl-carrier-protein] synthase II: Haur_1587, Haur_2370, Haur_4911.
(22) 3-Oxotetradecanoyl-[acp] <=> (3R)-3-Hydroxytetradecanoyl-[acyl-carrier protein]. (3R)-3-Hydroxytetradecanoyl-[acyl-carrier protein] + NADP+ <=> 3-Oxotetradecanoyl-[acp] + NADPH + H+ (R04566, EC 1.1.1.100). Catalysed by 3-oxoacyl-[acyl-carrier protein] reductase: Haur_0746, Haur_0747, Haur_0748, Haur_1493, Haur_3157.
(23) (3R)-3-Hydroxytetradecanoyl-[acyl-carrier protein] <=> trans-Tetradec-2-enoyl-[acp]. (3R)-3-Hydroxytetradecanoyl-[acyl-carrier protein] <=> trans-Tetradec-2-enoyl-[acp] + H2O (R04568, EC 4.2.1.59). Catalysed by 3-hydroxyacyl-[acyl-carrier-protein] dehydratase: Haur_2344.
(24) trans-Tetradec-2-enoyl-[acp] <=> Tetradecanoyl-[acp]. Tetradecanoyl-[acp] + NAD+ <=> trans-Tetradec-2-enoyl-[acp] + NADH + H+ (R04966, EC 1.3.1.9). Catalysed by enoyl-[acyl-carrier protein] reductase I: Haur_3260. Alternatively: Tetradecanoyl-[acp] + NADP+ <=> trans-Tetradec-2-enoyl-[acp] + NADPH + H+ (R04967, EC 1.3.1.10). Catalysed by enoyl-[acyl-carrier protein] reductase I: Haur_3260.
(25) Tetradecanoyl-[acp] + Malonyl-[acyl-carrier protein] <=> 3-Oxohexadecanoyl-[acp]. Tetradecanoyl-[acp] + Malonyl-[acyl-carrier protein] <=> 3-Oxohexadecanoyl-[acp] + CO2 + Acyl-carrier protein (R04968, EC 2.3.1.179). Catalysed by 3-oxoacyl-[acyl-carrier-protein] synthase II: Haur_1587, Haur_2370, Haur_4911.
(26) 3-Oxohexadecanoyl-[acp] <=> (3R)-3-Hydroxypalmitoyl-[acyl-carrier protein]. (3R)-3-Hydroxypalmitoyl-[acyl-carrier protein] + NADP+ <=> 3-Oxohexadecanoyl-[acp] + NADPH + H+ (R04543, EC 1.1.1.100). Catalysed by 3-oxoacyl-[acyl-carrier protein] reductase: Haur_0746, Haur_0747, Haur_0748, Haur_1493, Haur_3157.
(27) (3R)-3-Hydroxypalmitoyl-[acyl-carrier protein] <=> trans-Hexadec-2-enoyl-[acp]. (3R)-3-Hydroxypalmitoyl-[acyl-carrier protein] <=> trans-Hexadec-2-enoyl-[acp] + H2O (R04544, EC 4.2.1.59). Catalysed by 3-hydroxyacyl-[acyl-carrier-protein] dehydratase: Haur_2344.
(28) trans-Hexadec-2-enoyl-[acp] <=> Hexadecanoyl-[acp]. Hexadecanoyl-[acp] + NAD+ <=> trans-Hexadec-2-enoyl-[acp] + NADH + H+ (R04969, EC 1.3.1.9). Catalysed by enoyl-[acyl-carrier protein] reductase I: Haur_3260. Alternatively: Hexadecanoyl-[acp] + NADP+ <=> trans-Hexadec-2-enoyl-[acp] + NADPH + H+ (R04970, EC 1.3.1.10). Catalysed by enoyl-[acyl-carrier protein] reductase I: Haur_3260.

Pentose phosphate pathway (Pentose phosphate cycle) (module M00004, complete in this genome):
(1) beta-D-Glucose 6-phosphate <=> D-Glucono-1,5-lactone 6-phosphate. beta-D-Glucose 6-phosphate + NADP+ <=> D-Glucono-1,5-lactone 6-phosphate + NADPH + H+ (R02736, EC 1.1.1.363, 1.1.1.49). Catalysed by glucose-6-phosphate 1-dehydrogenase: Haur_3021. Alternatively: beta-D-Glucose 6-phosphate + NAD+ <=> D-Glucono-1,5-lactone 6-phosphate + NADH + H+ (R10907, EC 1.1.1.363). Catalysed by glucose-6-phosphate 1-dehydrogenase: Haur_3021.
(2) D-Glucono-1,5-lactone 6-phosphate <=> 6-Phospho-D-gluconate. D-Glucono-1,5-lactone 6-phosphate + H2O <=> 6-Phospho-D-gluconate (R02035, EC 3.1.1.31). Catalysed by 6-phosphogluconolactonase: Haur_3023.
(3) 6-Phospho-D-gluconate <=> D-Ribulose 5-phosphate. 6-Phospho-D-gluconate + NADP+ <=> D-Ribulose 5-phosphate + CO2 + NADPH + H+ (R01528, EC 1.1.1.44). Catalysed by 6-phosphogluconate dehydrogenase: Haur_2625. Alternatively: 6-Phospho-D-gluconate + NAD+ <=> D-Ribulose 5-phosphate + CO2 + NADH + H+ (R10221, EC 1.1.1.343). Catalysed by 6-phosphogluconate dehydrogenase: Haur_2625.
(4) D-Ribulose 5-phosphate <=> D-Xylulose 5-phosphate (R01529, EC 5.1.3.1). Catalysed by ribulose-phosphate 3-epimerase: Haur_2292.
(5) From the product of step 3: D-Ribulose 5-phosphate <=> D-Ribose 5-phosphate. D-Ribose 5-phosphate <=> D-Ribulose 5-phosphate (R01056, EC 5.3.1.6). Catalysed by ribose 5-phosphate isomerase B: Haur_0488.
(6) D-Ribose 5-phosphate + D-Xylulose 5-phosphate <=> Sedoheptulose 7-phosphate + D-Glyceraldehyde 3-phosphate. Sedoheptulose 7-phosphate + D-Glyceraldehyde 3-phosphate <=> D-Ribose 5-phosphate + D-Xylulose 5-phosphate (R01641, EC 2.2.1.1). Catalysed by transketolase: Haur_0487.
(7) Sedoheptulose 7-phosphate + D-Glyceraldehyde 3-phosphate <=> D-Erythrose 4-phosphate + D-Fructose 6-phosphate (R08575, EC 2.2.1.2). Catalysed by transaldolase: Haur_4411.
(8) D-Erythrose 4-phosphate + D-Xylulose 5-phosphate <=> D-Fructose 6-phosphate + D-Glyceraldehyde 3-phosphate. D-Fructose 6-phosphate + D-Glyceraldehyde 3-phosphate <=> D-Erythrose 4-phosphate + D-Xylulose 5-phosphate (R01067, EC 2.2.1.1). Catalysed by transketolase: Haur_0487.
(9) D-Fructose 6-phosphate <=> alpha-D-Glucose 6-phosphate. alpha-D-Glucose 6-phosphate <=> D-Fructose 6-phosphate (R13199, EC 5.3.1.9). Catalysed by glucose-6-phosphate isomerase: Haur_4675.
(10) alpha-D-Glucose 6-phosphate <=> beta-D-Glucose 6-phosphate (R02739, EC 5.3.1.9). Catalysed by glucose-6-phosphate isomerase: Haur_4675.

Valine/isoleucine biosynthesis, pyruvate => valine / 2-oxobutanoate => isoleucine (module M00019, complete in this genome):
(1) Pyruvate <=> (S)-2-Acetolactate. (S)-2-Acetolactate + CO2 <=> 2 Pyruvate (R00226, EC 2.2.1.6). Catalysed by acetolactate synthase I/II/III large subunit: Haur_4449; acetolactate synthase I/III small subunit: Haur_4448.
(2) (S)-2-Acetolactate <=> 3-Hydroxy-3-methyl-2-oxobutanoic acid (R05071, EC 1.1.1.86). Catalysed by ketol-acid reductoisomerase: Haur_4447.
(3) 3-Hydroxy-3-methyl-2-oxobutanoic acid => (R)-2,3-Dihydroxy-3-methylbutanoate. (R)-2,3-Dihydroxy-3-methylbutanoate + NADP+ <=> 3-Hydroxy-3-methyl-2-oxobutanoic acid + NADPH + H+ (R04440, EC 1.1.1.86). Catalysed by ketol-acid reductoisomerase: Haur_4447.
Alternative to steps 2-3: (S)-2-Acetolactate => (R)-2,3-Dihydroxy-3-methylbutanoate. (R)-2,3-Dihydroxy-3-methylbutanoate + NADP+ <=> (S)-2-Acetolactate + NADPH + H+ (R04439, EC 1.1.1.86). Catalysed by ketol-acid reductoisomerase: Haur_4447.
(4) (R)-2,3-Dihydroxy-3-methylbutanoate <=> 3-Methyl-2-oxobutanoic acid. (R)-2,3-Dihydroxy-3-methylbutanoate <=> 3-Methyl-2-oxobutanoic acid + H2O (R04441, EC 4.2.1.9). Catalysed by dihydroxy-acid dehydratase: Haur_4450.
(5) 3-Methyl-2-oxobutanoic acid <=> L-Valine. L-Valine + 2-Oxoglutarate <=> 3-Methyl-2-oxobutanoic acid + L-Glutamate (R01214, EC 2.6.1.42). Catalysed by branched-chain amino acid aminotransferase: Haur_3362, Haur_4443.
(6) New starting compound: 2-Oxobutanoate <=> (S)-2-Aceto-2-hydroxybutanoate. Pyruvate + 2-Oxobutanoate <=> (S)-2-Aceto-2-hydroxybutanoate + CO2 (R08648, EC 2.2.1.6). Catalysed by acetolactate synthase I/II/III large subunit: Haur_4449; acetolactate synthase I/III small subunit: Haur_4448.
(7) (S)-2-Aceto-2-hydroxybutanoate <=> (R)-3-Hydroxy-3-methyl-2-oxopentanoate (R05069, EC 1.1.1.86). Catalysed by ketol-acid reductoisomerase: Haur_4447.
(8) (R)-3-Hydroxy-3-methyl-2-oxopentanoate => (R)-2,3-Dihydroxy-3-methylpentanoate. (R)-2,3-Dihydroxy-3-methylpentanoate + NADP+ <=> (R)-3-Hydroxy-3-methyl-2-oxopentanoate + NADPH + H+ (R05068, EC 1.1.1.86). Catalysed by ketol-acid reductoisomerase: Haur_4447.
(9) (R)-2,3-Dihydroxy-3-methylpentanoate <=> (S)-3-Methyl-2-oxopentanoic acid. (R)-2,3-Dihydroxy-3-methylpentanoate <=> (S)-3-Methyl-2-oxopentanoic acid + H2O (R05070, EC 4.2.1.9). Catalysed by dihydroxy-acid dehydratase: Haur_4450.
(10) (S)-3-Methyl-2-oxopentanoic acid <=> L-Isoleucine. L-Isoleucine + 2-Oxoglutarate <=> (S)-3-Methyl-2-oxopentanoic acid + L-Glutamate (R02199, EC 2.6.1.42). Catalysed by branched-chain amino acid aminotransferase: Haur_3362, Haur_4443.

De novo purine biosynthesis, PRPP + glutamine => IMP (module M00048, complete in this genome):
(1) 5-Phospho-alpha-D-ribose 1-diphosphate + L-Glutamine <=> 5-Phosphoribosylamine. 5-Phosphoribosylamine + Diphosphate + L-Glutamate <=> L-Glutamine + 5-Phospho-alpha-D-ribose 1-diphosphate + H2O (R01072, EC 2.4.2.14). Catalysed by amidophosphoribosyltransferase: Haur_4571.
(2) 5-Phosphoribosylamine <=> 5'-Phosphoribosylglycinamide. ATP + 5-Phosphoribosylamine + Glycine <=> ADP + Orthophosphate + 5'-Phosphoribosylglycinamide (R04144, EC 6.3.4.13). Catalysed by phosphoribosylamine---glycine ligase: Haur_0946, Haur_4460.
(3) 5'-Phosphoribosylglycinamide <=> 5'-Phosphoribosyl-N-formylglycinamide. 10-Formyltetrahydrofolate + 5'-Phosphoribosylglycinamide <=> Tetrahydrofolate + 5'-Phosphoribosyl-N-formylglycinamide (R04325, EC 2.1.2.2). Catalysed by phosphoribosylglycinamide formyltransferase 1: Haur_0945.
(4) 5'-Phosphoribosyl-N-formylglycinamide <=> 2-(Formamido)-N1-(5'-phosphoribosyl)acetamidine. ATP + 5'-Phosphoribosyl-N-formylglycinamide + L-Glutamine + H2O <=> ADP + Orthophosphate + 2-(Formamido)-N1-(5'-phosphoribosyl)acetamidine + L-Glutamate (R04463, EC 6.3.5.3). Catalysed by phosphoribosylformylglycinamidine synthase subunit PurQ / glutaminase: Haur_3769; phosphoribosylformylglycinamidine synthase subunit PurSL: Haur_3772.
(5) 2-(Formamido)-N1-(5'-phosphoribosyl)acetamidine <=> Aminoimidazole ribotide. ATP + 2-(Formamido)-N1-(5'-phosphoribosyl)acetamidine <=> ADP + Orthophosphate + Aminoimidazole ribotide (R04208, EC 6.3.3.1). Catalysed by phosphoribosylformylglycinamidine cyclo-ligase: Haur_4855.
(6) Aminoimidazole ribotide <=> 5-Carboxyamino-1-(5-phospho-D-ribosyl)imidazole. ATP + Aminoimidazole ribotide + HCO3- <=> ADP + Orthophosphate + 5-Carboxyamino-1-(5-phospho-D-ribosyl)imidazole (R07404, EC 6.3.4.18). Catalysed by 5-(carboxyamino)imidazole ribonucleotide synthase: Haur_0895.
(7) 5-Carboxyamino-1-(5-phospho-D-ribosyl)imidazole <=> 1-(5-Phospho-D-ribosyl)-5-amino-4-imidazolecarboxylate (R07405, EC 5.4.99.18). Catalysed by 5-(carboxyamino)imidazole ribonucleotide mutase: Haur_0894.
(8) 1-(5-Phospho-D-ribosyl)-5-amino-4-imidazolecarboxylate <=> 1-(5'-Phosphoribosyl)-5-amino-4-(N-succinocarboxamide)-imidazole. ATP + 1-(5-Phospho-D-ribosyl)-5-amino-4-imidazolecarboxylate + L-Aspartate <=> ADP + Orthophosphate + 1-(5'-Phosphoribosyl)-5-amino-4-(N-succinocarboxamide)-imidazole (R04591, EC 6.3.2.6). Catalysed by phosphoribosylaminoimidazole-succinocarboxamide synthase: Haur_4835.
(9) 1-(5'-Phosphoribosyl)-5-amino-4-(N-succinocarboxamide)-imidazole <=> 1-(5'-Phosphoribosyl)-5-amino-4-imidazolecarboxamide. 1-(5'-Phosphoribosyl)-5-amino-4-(N-succinocarboxamide)-imidazole <=> Fumarate + 1-(5'-Phosphoribosyl)-5-amino-4-imidazolecarboxamide (R04559, EC 4.3.2.2). Catalysed by adenylosuccinate lyase: Haur_3246.
(10) 1-(5'-Phosphoribosyl)-5-amino-4-imidazolecarboxamide <=> 1-(5'-Phosphoribosyl)-5-formamido-4-imidazolecarboxamide. 10-Formyltetrahydrofolate + 1-(5'-Phosphoribosyl)-5-amino-4-imidazolecarboxamide <=> Tetrahydrofolate + 1-(5'-Phosphoribosyl)-5-formamido-4-imidazolecarboxamide (R04560, EC 2.1.2.3). Catalysed by phosphoribosylaminoimidazolecarboxamide formyltransferase / IMP cyclohydrolase: Haur_2746.
(11) 1-(5'-Phosphoribosyl)-5-formamido-4-imidazolecarboxamide <=> IMP. IMP + H2O <=> 1-(5'-Phosphoribosyl)-5-formamido-4-imidazolecarboxamide (R01127, EC 3.5.4.10). Catalysed by phosphoribosylaminoimidazolecarboxamide formyltransferase / IMP cyclohydrolase: Haur_2746.

Glycolysis (Embden-Meyerhof pathway), glucose => pyruvate (module M00001, complete in this genome):
(1) alpha-D-Glucose <=> alpha-D-Glucose 6-phosphate. ATP + alpha-D-Glucose <=> ADP + alpha-D-Glucose 6-phosphate (R01786, EC 2.7.1.2). Catalysed by glucokinase: Haur_1181, Haur_3188. Alternatively: Polyphosphate + alpha-D-Glucose <=> Polyphosphate + alpha-D-Glucose 6-phosphate (R02189, EC 2.7.1.63). Catalysed by polyphosphate glucokinase: Haur_3247, Haur_3938.
(2) alpha-D-Glucose 6-phosphate <=> D-Fructose 6-phosphate. Reaction R13199 (Haur_4675), as in step 9 of module M00004.
(3) D-Fructose 6-phosphate <=> D-Fructose 1,6-bisphosphate. ATP + D-Fructose 6-phosphate <=> ADP + D-Fructose 1,6-bisphosphate (R00756, EC 2.7.1.11). Catalysed by 6-phosphofructokinase 1: Haur_4102; ATP-dependent phosphofructokinase / diphosphate-dependent phosphofructokinase: Haur_4499.
(4) D-Fructose 1,6-bisphosphate <=> Glycerone phosphate + D-Glyceraldehyde 3-phosphate (R01068, EC 4.1.2.13). Catalysed by fructose-bisphosphate aldolase, class I: Haur_2944.
(5) Glycerone phosphate <=> D-Glyceraldehyde 3-phosphate. D-Glyceraldehyde 3-phosphate <=> Glycerone phosphate (R01015, EC 5.3.1.1). Catalysed by triosephosphate isomerase (TIM): Haur_1923.
(6) D-Glyceraldehyde 3-phosphate <=> 3-Phospho-D-glyceroyl phosphate. D-Glyceraldehyde 3-phosphate + Orthophosphate + NAD+ <=> 3-Phospho-D-glyceroyl phosphate + NADH + H+ (R01061, EC 1.2.1.12). Catalysed by glyceraldehyde 3-phosphate dehydrogenase (phosphorylating): Haur_4700.
(7) 3-Phospho-D-glyceroyl phosphate <=> 3-Phospho-D-glycerate. ATP + 3-Phospho-D-glycerate <=> ADP + 3-Phospho-D-glyceroyl phosphate (R01512, EC 2.7.2.3). Catalysed by phosphoglycerate kinase: Haur_4845.
(8) 3-Phospho-D-glycerate <=> 2-Phospho-D-glycerate. 2-Phospho-D-glycerate <=> 3-Phospho-D-glycerate (R01518, EC 5.4.2.12). Catalysed by 2,3-bisphosphoglycerate-independent phosphoglycerate mutase: Haur_0882.
(9) 2-Phospho-D-glycerate <=> Phosphoenolpyruvate. 2-Phospho-D-glycerate <=> Phosphoenolpyruvate + H2O (R00658, EC 4.2.1.11). Catalysed by enolase 1/2/3: Haur_0146.
(10) Phosphoenolpyruvate <=> Pyruvate. ATP + Pyruvate <=> ADP + Phosphoenolpyruvate (R00200, EC 2.7.1.40). Catalysed by pyruvate kinase: Haur_2602.

Citrate cycle (TCA cycle, Krebs cycle) (module M00009, complete in this genome):
(1) Acetyl-CoA + Oxaloacetate <=> Citrate. Citrate + CoA <=> Acetyl-CoA + H2O + Oxaloacetate (R00351, EC 2.3.3.1, 2.3.3.5). Catalysed by citrate synthase: Haur_2007, Haur_2031, Haur_4145, Haur_4146.
(2) Citrate <=> Isocitrate. Citrate <=> cis-Aconitate + H2O (R01325, EC 4.2.1.3). Catalysed by aconitate hydratase: Haur_2029, Haur_4105. Then: Isocitrate <=> cis-Aconitate + H2O (R01900, EC 4.2.1.3). Catalysed by aconitate hydratase: Haur_2029, Haur_4105. Alternatively: Citrate <=> Isocitrate (R01324, EC 4.2.1.3). Catalysed by aconitate hydratase: Haur_2029, Haur_4105.
(3) Isocitrate <=> 2-Oxoglutarate. Isocitrate + NAD+ <=> 2-Oxoglutarate + CO2 + NADH + H+ (R00709, EC 1.1.1.41). Catalysed by isocitrate dehydrogenase (NAD+): Haur_0133, Haur_1453.
(4) 2-Oxoglutarate + Enzyme N6-(lipoyl)lysine => [Dihydrolipoyllysine-residue succinyltransferase] S-succinyldihydrolipoyllysine. Reaction R00621 then R03316 or R01700. No gene is listed for this step.
(5) [Dihydrolipoyllysine-residue succinyltransferase] S-succinyldihydrolipoyllysine => Succinyl-CoA + Enzyme N6-(dihydrolipoyl)lysine. Reaction R02570. No gene is listed for this step.
(6) Enzyme N6-(dihydrolipoyl)lysine <=> Enzyme N6-(lipoyl)lysine. Enzyme N6-(dihydrolipoyl)lysine + NAD+ <=> Enzyme N6-(lipoyl)lysine + NADH + H+ (R07618, EC 1.8.1.4). Catalysed by dihydrolipoyl dehydrogenase: Haur_4513.
Alternative to steps 4-5: 2-Oxoglutarate <=> Succinyl-CoA. 2 Reduced ferredoxin + Succinyl-CoA + CO2 + 2 H+ <=> 2 Oxidized ferredoxin + 2-Oxoglutarate + CoA (R01197, EC 1.2.7.11, 1.2.7.3). Catalysed by 2-oxoglutarate/2-oxoacid ferredoxin oxidoreductase subunit alpha: Haur_0037; 2-oxoglutarate/2-oxoacid ferredoxin oxidoreductase subunit beta: Haur_0038.
(7) Succinyl-CoA <=> Succinate. ATP + Succinate + CoA <=> ADP + Orthophosphate + Succinyl-CoA (R00405, EC 6.2.1.5). Catalysed by succinyl-CoA synthetase alpha subunit: Haur_4566; succinyl-CoA synthetase beta subunit: Haur_4569.
(8) Succinate <=> Fumarate. Quinone + Succinate <=> Hydroquinone + Fumarate (R02164, EC 1.3.5.1). Catalysed by succinate dehydrogenase flavoprotein subunit: Haur_1733, Haur_3453, Haur_3785; succinate dehydrogenase iron-sulfur subunit: Haur_1732, Haur_3786; succinate dehydrogenase cytochrome b subunit: Haur_1734, Haur_3783.
(9) Fumarate <=> (S)-Malate. (S)-Malate <=> Fumarate + H2O (R01082, EC 4.2.1.2). Catalysed by fumarate hydratase, class II: Haur_4762.
(10) (S)-Malate <=> Oxaloacetate. (S)-Malate + NAD+ <=> Oxaloacetate + NADH + H+ (R00342, EC 1.1.1.37). Catalysed by malate dehydrogenase: Haur_4206.

Heme biosynthesis, plants and bacteria, glutamate => heme (module M00121, complete in this genome):
(1) L-Glutamate <=> L-Glutamyl-tRNA(Glu). tRNA(Glu) + L-Glutamate + ATP <=> L-Glutamyl-tRNA(Glu) + Diphosphate + AMP (R05578, EC 6.1.1.17). Catalysed by glutamyl-tRNA synthetase: Haur_0757.
(2) L-Glutamyl-tRNA(Glu) <=> (S)-4-Amino-5-oxopentanoate. L-Glutamyl-tRNA(Glu) + NADPH + H+ <=> (S)-4-Amino-5-oxopentanoate + tRNA(Glu) + NADP+ (R04109, EC 1.2.1.70). Catalysed by glutamyl-tRNA reductase: Haur_3544.
(3) (S)-4-Amino-5-oxopentanoate <=> 5-Aminolevulinate. 5-Aminolevulinate <=> (S)-4-Amino-5-oxopentanoate (R02272, EC 5.4.3.8). Catalysed by glutamate-1-semialdehyde 2,1-aminomutase: Haur_3551.
(4) 5-Aminolevulinate <=> Porphobilinogen. 2 5-Aminolevulinate <=> Porphobilinogen + 2 H2O (R00036, EC 4.2.1.24). Catalysed by porphobilinogen synthase: Haur_3550.
(5) Porphobilinogen <=> Hydroxymethylbilane. 4 Porphobilinogen + H2O <=> Hydroxymethylbilane + 4 Ammonia (R00084, EC 2.5.1.61). Catalysed by hydroxymethylbilane synthase: Haur_3548.
(6) Hydroxymethylbilane <=> Uroporphyrinogen III. Hydroxymethylbilane <=> Uroporphyrinogen III + H2O (R03165, EC 4.2.1.75). Catalysed by uroporphyrinogen-III synthase: Haur_2335, Haur_3549.
(7) Uroporphyrinogen III <=> Coproporphyrinogen III. Uroporphyrinogen III <=> Coproporphyrinogen III + 4 CO2 (R03197, EC 4.1.1.37). Catalysed by uroporphyrinogen decarboxylase: Haur_3546.
(8) Coproporphyrinogen III <=> Protoporphyrinogen IX. Coproporphyrinogen III + 2 S-Adenosyl-L-methionine <=> Protoporphyrinogen IX + 2 CO2 + 2 L-Methionine + 2 5'-Deoxyadenosine (R06895, EC 1.3.98.3). Catalysed by oxygen-independent coproporphyrinogen III oxidase: Haur_1841.
(9) Protoporphyrinogen IX <=> Protoporphyrin. Protoporphyrinogen IX + 3 Oxygen <=> Protoporphyrin + 3 Hydrogen peroxide (R03222, EC 1.3.3.4). Catalysed by protoporphyrinogen/coproporphyrinogen III oxidase: Haur_4659. Alternatively: Protoporphyrinogen IX + 3 Quinone <=> Protoporphyrin + 3 Hydroquinone (R09489, EC 1.3.5.3). Catalysed by menaquinone-dependent protoporphyrinogen oxidase: Haur_1699.
(10) Protoporphyrin <=> Heme. Protoporphyrin + Fe2+ <=> Heme + 2 H+ (R00310, EC 4.98.1.1). Catalysed by protoporphyrin/coproporphyrin ferrochelatase: Haur_3547.

Histidine biosynthesis, PRPP => histidine (module M00026, complete in this genome):
(1) 5-Phospho-alpha-D-ribose 1-diphosphate <=> 1-(5-Phospho-D-ribosyl)-ATP. 1-(5-Phospho-D-ribosyl)-ATP + Diphosphate <=> ATP + 5-Phospho-alpha-D-ribose 1-diphosphate (R01071, EC 2.4.2.17). Catalysed by ATP phosphoribosyltransferase: Haur_2634.
(2) 1-(5-Phospho-D-ribosyl)-ATP <=> Phosphoribosyl-AMP. 1-(5-Phospho-D-ribosyl)-ATP + H2O <=> Phosphoribosyl-AMP + Diphosphate (R04035, EC 3.6.1.31). Catalysed by phosphoribosyl-AMP cyclohydrolase / phosphoribosyl-ATP pyrophosphohydrolase: Haur_2745.
(3) Phosphoribosyl-AMP <=> 5-(5-Phospho-D-ribosylaminoformimino)-1-(5-phosphoribosyl)-imidazole-4-carboxamide. Phosphoribosyl-AMP + H2O <=> 5-(5-Phospho-D-ribosylaminoformimino)-1-(5-phosphoribosyl)-imidazole-4-carboxamide (R04037, EC 3.5.4.19). Catalysed by phosphoribosyl-AMP cyclohydrolase / phosphoribosyl-ATP pyrophosphohydrolase: Haur_2745.
(4) 5-(5-Phospho-D-ribosylaminoformimino)-1-(5-phosphoribosyl)-imidazole-4-carboxamide <=> N-(5'-Phospho-D-1'-ribulosylformimino)-5-amino-1-(5''-phospho-D-ribosyl)-4-imidazolecarboxamide (R04640, EC 5.3.1.16). Catalysed by phosphoribosylformimino-5-aminoimidazole carboxamide ribotide isomerase: Haur_0156.
(5) N-(5'-Phospho-D-1'-ribulosylformimino)-5-amino-1-(5''-phospho-D-ribosyl)-4-imidazolecarboxamide <=> D-erythro-1-(Imidazol-4-yl)glycerol 3-phosphate. N-(5'-Phospho-D-1'-ribulosylformimino)-5-amino-1-(5''-phospho-D-ribosyl)-4-imidazolecarboxamide + L-Glutamine <=> D-erythro-1-(Imidazol-4-yl)glycerol 3-phosphate + 1-(5'-Phosphoribosyl)-5-amino-4-imidazolecarboxamide + L-Glutamate (R04558, EC 4.3.2.10). Catalysed by imidazole glycerol-phosphate synthase subunit HisF: Haur_0158; imidazole glycerol-phosphate synthase subunit HisH: Haur_0155.
(6) D-erythro-1-(Imidazol-4-yl)glycerol 3-phosphate <=> 3-(Imidazol-4-yl)-2-oxopropyl phosphate. D-erythro-1-(Imidazol-4-yl)glycerol 3-phosphate <=> 3-(Imidazol-4-yl)-2-oxopropyl phosphate + H2O (R03457, EC 4.2.1.19). Catalysed by imidazoleglycerol-phosphate dehydratase: Haur_4667.
(7) 3-(Imidazol-4-yl)-2-oxopropyl phosphate <=> L-Histidinol phosphate. L-Histidinol phosphate + 2-Oxoglutarate <=> 3-(Imidazol-4-yl)-2-oxopropyl phosphate + L-Glutamate (R03243, EC 2.6.1.9). Catalysed by histidinol-phosphate aminotransferase: Haur_4535.
(8) L-Histidinol phosphate <=> L-Histidinol. L-Histidinol phosphate + H2O <=> L-Histidinol + Orthophosphate (R03013, EC 3.1.3.15). Catalysed by histidinol-phosphatase: Haur_4319.
(9) L-Histidinol <=> L-Histidinal. L-Histidinol + NAD+ <=> L-Histidinal + NADH + H+ (R03012, EC 1.1.1.23). Catalysed by histidinol dehydrogenase: Haur_2013.
(10) L-Histidinal <=> L-Histidine. L-Histidinal + H2O + NAD+ <=> L-Histidine + NADH + H+ (R01163, EC 1.1.1.23). Catalysed by histidinol dehydrogenase: Haur_2013.

Gluconeogenesis, oxaloacetate => fructose-6P (module M00003, complete in this genome):
(1) Oxaloacetate <=> Phosphoenolpyruvate. GTP + Oxaloacetate <=> GDP + Phosphoenolpyruvate + CO2 (R00431, EC 4.1.1.32). Catalysed by phosphoenolpyruvate carboxykinase (GTP): Haur_0429. Alternatively: ITP + Oxaloacetate <=> IDP + Phosphoenolpyruvate + CO2 (R00726, EC 4.1.1.32). Catalysed by phosphoenolpyruvate carboxykinase (GTP): Haur_0429. Alternatively: ATP + Oxaloacetate <=> ADP + Phosphoenolpyruvate + CO2 (R00341, EC 4.1.1.49). Catalysed by phosphoenolpyruvate carboxykinase (ATP): Haur_4076.
(2) Phosphoenolpyruvate <=> 2-Phospho-D-glycerate. Reaction R00658 (Haur_0146), as in step 9 of module M00001.
